AGORA2 Streptococcus sobrinus TCI 13: Cell wall biosynthesis
Organism: Streptococcus sobrinus TCI 13
47 reactions and 21 genes.

- N-Acetyl-beta-D-mannosaminyl-1,4-N-acetyl-D- glucosaminyldiphosphoundecaprenol + 45 CDPglycerol <-> 45 CMP + 45 H+ + Prenol-45n teichoic acid in the cytosol. CDP-glycerol polyglycerophosphate glycerophosphotransferase, no gene assigned. MetaNetX MNXR28650.
- 45 D-alanine + 45 ATP + Prenol-45n teichoic acid -> 45 AMP + 45 H2O + 45 Diphosphate + Prenol-45n teichoic acid-alanine substituted in the cytosol. D-alanine-polyphosphoribitol ligase, encoded by IYW_RS0102115 and IYW_RS0102110 and IYW_RS0102120 and IYW_RS0102125. MetaNetX MNXR28649.
- Peptidoglycan polymer (n-1 subunits) + Prenol-45n teichoic acid-alanine substituted <-> glycerol teichoic acid (n=45), linked, D-ala substituted + Undecaprenyl phosphate in the cytosol. Teichoic acid D-alanine substituted export, no gene assigned. MetaNetX MNXR28654.
- UDP-N-acetyl-alpha-D-glucosamine(2-) + Undecaprenyl phosphate -> UMP + Undecaprenyl diphospho N-acetyl-glucosamine in the cytosol. UDP-N-acetylglucosamine:undecaprenylphosphate N-acetylglucosamine -1-phosphate transferase (EC 2.7.8.33), encoded by IYW_RS0110070. MetaNetX MNXR81467.
- H2O + 30 UDP-N-acetyl-D-galactosamine(2-) + 30 UDPglucose <-> minor teichoic acid (acetylgalactosamine glucose phosphate, n=30) + 30 UDP + 30 UMP in the cytosol. Minor teichoic acid synthesis (n=30), no gene assigned. MetaNetX MNXR84311.
- UDP-N-acetylmuramoyl-L-alanyl-gamma-D-glutamyl-L-lysyl-D-alanyl-D-alanine + Undecaprenyl phosphate -> Undecaprenyl-diphospho-N-acetylmuramoyl-L-alanyl-gamma-D-glutamyl-L-lysyl-D-alanyl-D-alanine + UMP in the cytosol. phospho-N-acetylmuramoyl-pentapeptide-transferase (gamma-glutamate) (EC 2.7.8.13), encoded by IYW_RS0102060. MetaNetX MNXR55822.
- Undecaprenyl-diphospho-N-acetylmuramoyl-L-alanyl-gamma-D-glutamyl-L-lysyl-D-alanyl-D-alanine + UDP-N-acetyl-alpha-D-glucosamine(2-) -> H+ + Undecaprenyl-diphospho-N-acetylmuramoyl-(N-acetylglucosamine)-L-alanyl-gamma-D-glutamyl-L-lysyl-D-alanyl-D-alanine + UDP in the cytosol. UDP-N-acetylglucosamine-N-acetylmuramyl-(pentapeptide)pyrophosphoryl-undecaprenol N-acetylglucosamine transferase (EC 2.4.1.227), encoded by IYW_RS0103345. MetaNetX MNXR55984.
- ATP + Ammonium + Undecaprenyl-diphospho-N-acetylmuramoyl-(N-acetylglucosamine)-L-alanyl-gamma-D-glutamyl-L-lysyl-D-alanyl-D-alanine -> ADP + H+ + phosphate + Undecaprenyl-diphospho-N-acetylmuramoyl-(N-acetylglucosamine)-L-alanyl-D-isoglutaminyl-L-lysyl-D-alanyl-D-alanine in the cytosol. glutamine synthetase (uaaGgla) (EC 6.3.1.2), encoded by IYW_RS0102815. MetaNetX MNXR83020.
- Undecaprenyl phosphate + UDP-N-acetylmuramoyl-L-alanyl-D-glutamyl-meso-2,6-diaminopimeloyl-D-alanyl-D-alanine -> Undecaprenyl-diphospho-N-acetylmuramoyl-L-alanyl-D-glutamyl-meso-2,6-diaminopimeloyl-D-alanyl-D-alanine + UMP in the cytosol. phospho-N-acetylmuramoyl-pentapeptide-transferase (meso-2,6-diaminopimelate) (EC 2.7.8.13), encoded by IYW_RS0102060. MetaNetX MNXR4101.
- UDP-N-acetyl-alpha-D-glucosamine(2-) + Undecaprenyl-diphospho-N-acetylmuramoyl-L-alanyl-D-glutamyl-meso-2,6-diaminopimeloyl-D-alanyl-D-alanine -> H+ + Undecaprenyl-diphospho-N-acetylmuramoyl-(N-acetylglucosamine)-L-ala-D-glu-meso-2,6-diaminopimeloyl-D-ala-D-ala + UDP in the cytosol. UDP-N-acetylglucosamine-N-acetylmuramyl-(pentapeptide)pyrophosphoryl-undecaprenol N-acetylglucosamine transferase (EC 2.4.1.227), encoded by IYW_RS0103345. MetaNetX MNXR55985.
- ATP + Ammonium + Undecaprenyl-diphospho-N-acetylmuramoyl-(N-acetylglucosamine)-L-ala-D-glu-meso-2,6-diaminopimeloyl-D-ala-D-ala -> ADP + H+ + phosphate + Undecaprenyl-diphospho-N-acetylmuramoyl-(N-acetylglucosamine)-L-alanyl-D-glutaminyl-meso-2,6-diaminopimeloyl-D-alanyl-D-alanine in the cytosol. glutamine synthetase (uaagmda) (EC 6.3.1.2), encoded by IYW_RS0102815. MetaNetX MNXR83021.
- Peptidoglycan polymer (n-1 subunits) + H+ + Undecaprenyl-diphospho-N-acetylmuramoyl-(N-acetylglucosamine)-L-ala-D-glu-meso-2,6-diaminopimeloyl-D-ala-D-ala -> Peptidoglycan polymer (n subunits) + CO2 + Undecaprenyl diphosphate in the cytosol. Peptidoglycan subunit synthesis, encoded by IYW_RS0104420 or IYW_RS0104520 or IYW_RS0107095. MetaNetX MNXR67415.
- H2O + Undecaprenyl diphosphate -> H+ + phosphate + Undecaprenyl phosphate in the cytosol. undecaprenyl-diphosphatase (EC 3.6.1.27), encoded by IYW_RS0108585. MetaNetX MNXR55989.
- Peptidoglycan polymer (n-1 subunits) + Prenol-45n teichoic acid-glucose substituted <-> glycerol teichoic acid (n=45), linked, glucose substituted + Undecaprenyl phosphate in the cytosol. Teichoic acid glucose substituted export, no gene assigned. MetaNetX MNXR28653.
- Peptidoglycan polymer (n-1 subunits) + Prenol-45n teichoic acid <-> glycerol teichoic acid (n=45), linked, unsubstituted + Undecaprenyl phosphate in the cytosol. Teichoic acid unsubstituted export, no gene assigned. MetaNetX MNXR28652.
- Prenol-45n teichoic acid + 45 UDPglucose <-> 45 H+ + Prenol-45n teichoic acid-glucose substituted + 45 UDP in the cytosol. Polyglycerol-phosphate alpha-glucosyltransferase, no gene assigned. MetaNetX MNXR80491.
- Acetyl-CoA + D-Glucosamine 1-phosphate -> N-Acetyl-D-glucosamine 1-phosphate + CoA + H+ in the cytosol. glucosamine-1-phosphate N-acetyltransferase (EC 2.3.1.157), encoded by IYW_RS0107345 and IYW_RS0107345. MetaNetX MNXR2417.
- ATP + Ammonium + Undecaprenyl-diphospho-N-acetylmuramoyl-(N-acetylglucosamine)-L-alanyl-D-glutamyl-L-lysyl-D-alanyl-D-alanine -> ADP + H+ + phosphate + Undecaprenyl-diphospho-N-acetylmuramoyl-(N-acetylglucosamine)-L-alanyl-D-glutaminyl-L-lysyl-D-alanyl-D-alanine in the cytosol. glutamine synthetase (uaaAgld) (EC 6.3.1.2), encoded by IYW_RS0102815. MetaNetX MNXR83019.
- Glycerol 3-phosphate + fa6coa,Iso-C16:0 CoA Isohexadecanoyl-CoA <-> 1-hexadecanoyl-sn-glycerol 3-phosphate + CoA in the cytosol. Hexadecanoyl(palmitoyl)-glycerol-3-phosphate O-acyltransferase, encoded by IYW_RS0105180 and IYW_RS0108270. MetaNetX MNXR80496.
- D-Glucosamine 1-phosphate <-> D-Glucosamine 6-phosphate in the cytosol. phosphoglucosamine mutase (EC 5.4.2.10), encoded by IYW_RS0104180. MetaNetX MNXR4183.
- Glycerol 3-phosphate + Stearoyl-CoA (n-C18:0CoA) -> 1-octadecanoyl-sn-glycerol 3-phosphate + CoA in the cytosol. Stearoyl-glycerol-3-phosphate O-acyltransferase, encoded by IYW_RS0105180 and IYW_RS0108270. MetaNetX MNXR92341.
- Glycerol 3-phosphate + Tetradecanoyl-CoA (n-C14:0CoA) <-> 1-tetradecanoyl-sn-glycerol 3-phosphate + CoA in the cytosol. Tetradecanoyl-CoA(myristoyl)-glycerol-3-phosphate O-acyltransferase, encoded by IYW_RS0108270 and IYW_RS0105180. MetaNetX MNXR28660.
- dTDP-4-dehydro-6-deoxy-alpha-D-glucose(2-) -> dTDP-4-dehydro-6-deoxy-L-mannose(2-) in the cytosol. DTDP-4-Dehydrorhamnose 3, 5-Epimerase (EC 5.1.3.13), encoded by IYW_RS0105055. MetaNetX MNXR74752.
- 24 D-alanine + 24 ATP + Myristoyllipoteichoic acid (n=24), linked, unsubstituted -> 24 AMP + 24 H2O + Myristoyllipoteichoic acid (n=24), linked, D-alanine substituted + 24 Diphosphate in the cytosol. Myristoyl-lipoteichoic acid synthesis n=24 unlinked D-alanine substituted, encoded by IYW_RS0102125. MetaNetX MNXR94336.
- 24 D-alanine + 24 ATP + Palmitoyllipoteichoic acid (n=24), linked, unsubstituted -> 24 AMP + 24 H2O + Palmitoyllipoteichoic acid (n=24), linked, D-alanine substituted + 24 Diphosphate in the cytosol. Palmitoyl-lipoteichoic acid synthesis n=24 unlinked D-alanine substituted, encoded by IYW_RS0102125. MetaNetX MNXR28773.
- 24 D-alanine + 24 ATP + Stearoyllipoteichoic acid (n=24), linked, unsubstituted -> 24 AMP + 24 H2O + 24 Diphosphate + Stearoyllipoteichoic acid (n=24), linked, D-alanine substituted in the cytosol. Stearoyl-lipoteichoic acid synthesis n=24 unlinked D-alanine substituted, encoded by IYW_RS0102125. MetaNetX MNXR28775.
- Anteisopentadecanoyllipoteichoic acid (n=24), linked, unsubstituted + 24 D-alanine + 24 ATP -> Anteisopentadecanoyllipoteichoic acid (n=24), linked, D-alanine substituted + 24 AMP + 24 H2O + 24 Diphosphate in the cytosol. Anteisopentadecanoyl-lipoteichoic acid synthesis n=24 unlinked D-alanine substituted, encoded by IYW_RS0102125. MetaNetX MNXR80543.
- Anteisoheptadecanoyllipoteichoic acid (n=24), linked, unsubstituted + 24 D-alanine + 24 ATP -> Anteisoheptadecanoyllipoteichoic acid (n=24), linked, D-alanine substituted + 24 AMP + 24 H2O + 24 Diphosphate in the cytosol. Anteisoheptadecanoyl-lipoteichoic acid synthesis n=24 unlinked D-alanine substituted, encoded by IYW_RS0102125. MetaNetX MNXR28777.
- 24 D-alanine + 24 ATP + Isotetradecanoyllipoteichoic acid (n=24), linked, unsubstituted -> 24 AMP + 24 H2O + Isotetradecanoyllipoteichoic acid (n=24), linked, D-alanine substituted + 24 Diphosphate in the cytosol. Isotetradecanoyl-lipoteichoic acid synthesis n=24 unlinked D-alanine substituted, encoded by IYW_RS0102125. MetaNetX MNXR28778.
- 24 D-alanine + 24 ATP + Isopentadecanoyllipoteichoic acid (n=24), linked, unsubstituted -> 24 AMP + 24 H2O + Isopentadecanoyllipoteichoic acid (n=24), linked, D-alanine substituted + 24 Diphosphate in the cytosol. Isopentadecanoyl-lipoteichoic acid synthesis n=24 unlinked D-alanine substituted, encoded by IYW_RS0102125. MetaNetX MNXR28779.
- 24 D-alanine + 24 ATP + Isohexadecanoyllipoteichoic acid (n=24), linked, unsubstituted -> 24 AMP + 24 H2O + Isohexadecanoyllipoteichoic acid (n=24), linked, D-alanine substituted + 24 Diphosphate in the cytosol. Isohexadecanoyl-lipoteichoic acid synthesis n=24 unlinked D-alanine substituted, encoded by IYW_RS0102125. MetaNetX MNXR28781.
- 24 D-alanine + 24 ATP + Isoheptadecanoyllipoteichoic acid (n=24), linked, unsubstituted -> 24 AMP + 24 H2O + Isoheptadecanoyllipoteichoic acid (n=24), linked, D-alanine substituted + 24 Diphosphate in the cytosol. Isoheptadecanoyl-lipoteichoic acid synthesis n=24 unlinked D-alanine substituted, encoded by IYW_RS0102125. MetaNetX MNXR28776.
- Myristoyllipoteichoic acid (n=24), linked, unsubstituted + 24 UDP-N-acetyl-alpha-D-glucosamine(2-) <-> 24 H+ + Myristoyllipoteichoic acid (n=24), linked, N-acetyl-D-glucosamine + 24 UDP in the cytosol. myristoyl-lipoteichoic acid synthesis (n=24), linked, N-acetylglucosamine substituted (EC 2.7.8.-), encoded by IYW_RS0110070. MetaNetX MNXR67455.
- Palmitoyllipoteichoic acid (n=24), linked, unsubstituted + 24 UDP-N-acetyl-alpha-D-glucosamine(2-) <-> 24 H+ + Palmitoyllipoteichoic acid (n=24), linked, N-acetyl-D-glucosamine + 24 UDP in the cytosol. palmitoyl-lipoteichoic acid synthesis (n=24), linked, N-acetylglucosamine substituted (EC 2.7.8.-), encoded by IYW_RS0110070. MetaNetX MNXR67454.
- Stearoyllipoteichoic acid (n=24), linked, unsubstituted + 24 UDP-N-acetyl-alpha-D-glucosamine(2-) <-> 24 H+ + Stearoyllipoteichoic acid (n=24), linked, N-acetyl-D-glucosamine + 24 UDP in the cytosol. stearoyl-lipoteichoic acid synthesis (n=24), linked, N-acetylglucosamine substituted (EC 2.7.8.-), encoded by IYW_RS0110070. MetaNetX MNXR67456.
- Anteisopentadecanoyllipoteichoic acid (n=24), linked, unsubstituted + 24 UDP-N-acetyl-alpha-D-glucosamine(2-) <-> Anteisopentadecanoyllipoteichoic acid (n=24), linked, N-acetyl-D-glucosamine + 24 H+ + 24 UDP in the cytosol. anteisopentadecanoyl-lipoteichoic acid synthesis (n=24), linked, N-acetylglucosamine substituted (EC 2.7.8.-), encoded by IYW_RS0110070. MetaNetX MNXR67461.
- Anteisoheptadecanoyllipoteichoic acid (n=24), linked, unsubstituted + 24 UDP-N-acetyl-alpha-D-glucosamine(2-) <-> Anteisoheptadecanoyllipoteichoic acid (n=24), linked, N-acetyl-D-glucosamine + 24 H+ + 24 UDP in the cytosol. anteisoheptadecanoyl-lipoteichoic acid synthesis (n=24), linked, N-acetylglucosamine substituted (EC 2.7.8.-), encoded by IYW_RS0110070. MetaNetX MNXR67458.
- Isotetradecanoyllipoteichoic acid (n=24), linked, unsubstituted + 24 UDP-N-acetyl-alpha-D-glucosamine(2-) <-> 24 H+ + Isotetradecanoyllipoteichoic acid (n=24), linked, N-acetyl-D-glucosamine + 24 UDP in the cytosol. isotetradecanoyl-lipoteichoic acid synthesis (n=24), linked, N-acetylglucosamine substituted (EC 2.7.8.-), encoded by IYW_RS0110070. MetaNetX MNXR67459.
- Isopentadecanoyllipoteichoic acid (n=24), linked, unsubstituted + 24 UDP-N-acetyl-alpha-D-glucosamine(2-) <-> 24 H+ + Isopentadecanoyllipoteichoic acid (n=24), linked, N-acetyl-D-glucosamine + 24 UDP in the cytosol. isopentadecanoyl-lipoteichoic acid synthesis (n=24), linked, N-acetylglucosamine substituted (EC 2.7.8.-), encoded by IYW_RS0110070. MetaNetX MNXR67460.
- Isohexadecanoyllipoteichoic acid (n=24), linked, unsubstituted + 24 UDP-N-acetyl-alpha-D-glucosamine(2-) <-> 24 H+ + Isohexadecanoyllipoteichoic acid (n=24), linked, N-acetyl-D-glucosamine + 24 UDP in the cytosol. isohexadecanoyl-lipoteichoic acid synthesis (n=24), linked, N-acetylglucosamine substituted (EC 2.7.8.-), encoded by IYW_RS0110070. MetaNetX MNXR67462.
- Isoheptadecanoyllipoteichoic acid (n=24), linked, unsubstituted + 24 UDP-N-acetyl-alpha-D-glucosamine(2-) <-> 24 H+ + Isoheptadecanoyllipoteichoic acid (n=24), linked, N-acetyl-D-glucosamine + 24 UDP in the cytosol. isoheptadecanoyl-lipoteichoic acid synthesis (n=24), linked, N-acetylglucosamine substituted (EC 2.7.8.-), encoded by IYW_RS0110070. MetaNetX MNXR67457.
- H+ + NADPH + UDP-N-acetyl-3-O-(1-carboxyvinyl)-D-glucosamine -> NADP+ + UDP-N-acetylmuramate in the cytosol. UDP-N-acetylenolpyruvoylglucosamine reductase (EC 1.1.1.158), encoded by IYW_RS0104005. MetaNetX MNXR55988.
- L-alanine + ATP + UDP-N-acetylmuramate -> ADP + H+ + phosphate + UDP-N-acetylmuramoyl-L-alanine in the cytosol. UDP-N-acetylmuramoyl-L-alanine synthetase (EC 6.3.2.8), encoded by IYW_RS01000000111395. MetaNetX MNXR55986.
- ATP + D-Glutamate + UDP-N-acetylmuramoyl-L-alanine -> ADP + H+ + phosphate + UDP-N-acetylmuramoyl-L-alanyl-D-glutamate in the cytosol. UDP-N-acetylmuramoyl-L-alanyl-D-glutamate synthetase (EC 6.3.2.9), encoded by IYW_RS0106560. MetaNetX MNXR5205.
- meso-2,6-Diaminoheptanedioate + ATP + UDP-N-acetylmuramoyl-L-alanyl-D-glutamate -> ADP + H+ + phosphate + UDP-N-acetylmuramoyl-L-alanyl-D-gamma-glutamyl-meso-2,6-diaminopimelate in the cytosol. UDP-N-acetylmuramoyl-L-alanyl-D-glutamyl-meso-2,6-diaminopimelate synthetase (EC 6.3.2.13), no gene assigned. MetaNetX MNXR5186.
- D-Alanyl-D-alanine + ATP + UDP-N-acetylmuramoyl-L-alanyl-D-gamma-glutamyl-meso-2,6-diaminopimelate -> ADP + H+ + phosphate + UDP-N-acetylmuramoyl-L-alanyl-D-glutamyl-meso-2,6-diaminopimeloyl-D-alanyl-D-alanine in the cytosol. UDP-N-acetylmuramoyl-L-alanyl-D-glutamyl-meso-2,6-diaminopimeloyl-D-alanyl-D-alanine synthetase (EC 6.3.2.15), no gene assigned. MetaNetX MNXR5251.
- Farnesyl diphosphate + 8 Isopentenyl diphosphate -> 8 Diphosphate + Undecaprenyl diphosphate in the cytosol. Undecaprenyl diphosphate synthase (EC 2.5.1.31), encoded by IYW_RS0102950. MetaNetX MNXR55990.

Genes: IYW_RS0110070, IYW_RS0102115, IYW_RS0102110, IYW_RS0102120, IYW_RS0102125, IYW_RS0107345, IYW_RS0102815, IYW_RS0105180, IYW_RS0108270, IYW_RS0102060, IYW_RS0104420, IYW_RS0104520, IYW_RS0107095, IYW_RS0104180, IYW_RS0105055, IYW_RS0103345, IYW_RS0106560, IYW_RS01000000111395, IYW_RS0104005, IYW_RS0108585, IYW_RS0102950